Exchange and demand reactions in an organism or community that the file does not name
Subsystem of Paenibacillus Central Carbon Metabolism (QTB-HHU/Paenibacillus), a genome-scale metabolic model of an organism or community that the file does not name. It holds 5 reactions.

Boundary reactions, STD, both ways: ammonia; H2O.
Boundary reactions, STD, leaves the system: Placeholder for Carbon Uptake; acetone; Placeholder for Carbon output measurements.